Pathway: Metabolic pathways - Desulfurococcus mucosus (part 2 of 2)
KEGG pathway dmu01100
Organism: Desulfurococcus mucosus (Prokaryotes > Archaea > Thermoproteota > Desulfurococcus)
Genes are placed on KEGG's reference pathway by orthology. The organism may not use every step.
Only part of this genome's gene assignments is listed here.

[Further reactions]
- 7,8-Dihydroneopterin <=> 6-(Hydroxymethyl)-7,8-dihydropterin. 7,8-Dihydroneopterin <=> Glycolaldehyde + 6-(Hydroxymethyl)-7,8-dihydropterin (R03504, EC 4.1.2.25). Catalysed by dihydroneopterin aldolase: Desmu_0824.
- 6-(Hydroxymethyl)-7,8-dihydropterin <=> 6-Hydroxymethyl-7,8-dihydropterin diphosphate. ATP + 6-(Hydroxymethyl)-7,8-dihydropterin <=> AMP + 6-Hydroxymethyl-7,8-dihydropterin diphosphate (R03503, EC 2.7.6.3). Catalysed by 2-amino-4-hydroxy-6-hydroxymethyldihydropteridine diphosphokinase: Desmu_0825.
- 5'-Methylthioadenosine <=> S-Methyl-5-thio-D-ribose 1-phosphate. 5'-Methylthioadenosine + Orthophosphate <=> Adenine + S-Methyl-5-thio-D-ribose 1-phosphate (R01402, EC 2.4.2.28). Catalysed by 5'-methylthioadenosine phosphorylase: Desmu_0016, Desmu_0854, Desmu_1057.
- S-Methyl-5-thio-D-ribose 1-phosphate <=> S-Methyl-5-thio-D-ribulose 1-phosphate (R04420, EC 5.3.1.23). Catalysed by methylthioribose-1-phosphate isomerase: Desmu_1198.
- Glycine <=> L-Serine. 5,10-Methylenetetrahydrofolate + Glycine + H2O <=> Tetrahydrofolate + L-Serine (R00945, EC 2.1.2.1). Catalysed by glycine hydroxymethyltransferase: Desmu_0681.
- alpha-D-Glucose 6-phosphate <=> beta-D-Glucose 6-phosphate (R02739, EC 5.3.1.9). Catalysed by glucose/mannose-6-phosphate isomerase: Desmu_0068.
- L-Glutamate <=> L-Glutamyl-tRNA(Glu). tRNA(Glu) + L-Glutamate + ATP <=> L-Glutamyl-tRNA(Glu) + Diphosphate + AMP (R05578, EC 6.1.1.17). Catalysed by glutamyl-tRNA synthetase: Desmu_1345.
- 2-Phosphoglycolate <=> Glycolate. 2-Phosphoglycolate + H2O <=> Glycolate + Orthophosphate (R01334, EC 3.1.3.18). Catalysed by phosphoglycolate phosphatase: Desmu_0063, Desmu_0247; phosphoglycolate phosphatase: Desmu_0062.
- 3-Ketoglutaryl-[acp] methyl ester <=> 3-Hydroxyglutaryl-[acp] methyl ester. 3-Ketoglutaryl-[acp] methyl ester + NADPH + H+ <=> 3-Hydroxyglutaryl-[acp] methyl ester + NADP+ (R10116, EC 1.1.1.100). Catalysed by 3-oxoacyl-[acyl-carrier protein] reductase: Desmu_0025.
- 3-Ketopimeloyl-[acp] methyl ester <=> 3-Hydroxypimeloyl-[acp] methyl ester. 3-Ketopimeloyl-[acp] methyl ester + NADPH + H+ <=> 3-Hydroxypimeloyl-[acp] methyl ester + NADP+ (R10120, EC 1.1.1.100). Catalysed by 3-oxoacyl-[acyl-carrier protein] reductase: Desmu_0025.
- FMN <=> FAD. ATP + FMN <=> Diphosphate + FAD (R00161, EC 2.7.7.2). Catalysed by FAD synthetase: Desmu_0260.
- Adenylyl-[sulfur-carrier protein] <=> Thiocarboxy-[sulfur-carrier protein]. [Enzyme]-S-sulfanylcysteine + Adenylyl-[sulfur-carrier protein] + Reduced acceptor <=> AMP + Thiocarboxy-[sulfur-carrier protein] + [Enzyme]-cysteine + Acceptor (R07461, EC 2.8.1.4). Catalysed by tRNA uracil 4-sulfurtransferase: Desmu_0574.
- 4-Hydroxy-3-polyprenylbenzoate <=> 2-Polyprenylphenol. 2-Polyprenylphenol + CO2 <=> 4-Hydroxy-3-polyprenylbenzoate (R04985, EC 4.1.1.98). Catalysed by flavin prenyltransferase: Desmu_0235.
- N-Succinyl-LL-2,6-diaminoheptanedioate <=> LL-2,6-Diaminoheptanedioate. N-Succinyl-LL-2,6-diaminoheptanedioate + H2O <=> Succinate + LL-2,6-Diaminoheptanedioate (R02734, EC 3.5.1.18). Catalysed by succinyl-diaminopimelate desuccinylase: Desmu_0506.
- Nicotinate D-ribonucleotide <=> Deamino-NAD+. ATP + Nicotinate D-ribonucleotide <=> Diphosphate + Deamino-NAD+ (R03005, EC 2.7.7.1). Catalysed by nicotinamide-nucleotide adenylyltransferase: Desmu_0272, Desmu_1272.
- Deamino-NAD+ <=> NAD+. ATP + Deamino-NAD+ + Ammonia <=> AMP + Diphosphate + NAD+ (R00189, EC 6.3.1.5). Catalysed by NAD+ synthase: Desmu_0174.
- Oxaloacetate <=> L-Aspartate. L-Aspartate + 2-Oxoglutarate <=> Oxaloacetate + L-Glutamate (R00355, EC 2.6.1.1). Catalysed by aspartate aminotransferase: Desmu_0727.
- Indoleglycerol phosphate <=> Indole. Indoleglycerol phosphate <=> Indole + D-Glyceraldehyde 3-phosphate (R02340, EC 4.2.1.20). Catalysed by tryptophan synthase beta chain: Desmu_0315.
- D-Glyceraldehyde 3-phosphate <=> 3-Phospho-D-glycerate. D-Glyceraldehyde 3-phosphate + NADP+ + H2O <=> 3-Phospho-D-glycerate + NADPH + H+ (R01058, EC 1.2.1.90). Catalysed by glyceraldehyde-3-phosphate dehydrogenase [NAD(P)+]: Desmu_1044.
- D-Glyceraldehyde 3-phosphate <=> 3-Phospho-D-glycerate. D-Glyceraldehyde 3-phosphate + NAD+ + H2O <=> 3-Phospho-D-glycerate + NADH + H+ (R10860, EC 1.2.1.90). Catalysed by glyceraldehyde-3-phosphate dehydrogenase [NAD(P)+]: Desmu_1044.
- Hypoxanthine <=> Xanthine. Hypoxanthine + NAD+ + H2O <=> Xanthine + NADH + H+ (R01768, EC 1.17.1.4). Catalysed by xanthine dehydrogenase FAD-binding subunit: Desmu_0529.
- Xanthine <=> Urate. Xanthine + NAD+ + H2O <=> Urate + NADH + H+ (R02103, EC 1.17.1.4). Catalysed by xanthine dehydrogenase FAD-binding subunit: Desmu_0529.
- (S)-Allantoin <=> Allantoate. (S)-Allantoin + H2O <=> Allantoate (R02425, EC 3.5.2.5). Catalysed by allantoinase: Desmu_0510.
- ADP-glucose <=> Amylose. ADP-glucose + Amylose <=> ADP + Amylose (R02421, EC 2.4.1.21). Catalysed by starch synthase: Desmu_0758.
- dUMP <=> dTMP. 5,10-Methylenetetrahydrofolate + dUMP + NADPH + H+ <=> Tetrahydrofolate + dTMP + NADP+ (R06613, EC 2.1.1.148). Catalysed by thymidylate synthase (FAD): Desmu_1128.
- dTMP <=> dTDP. ATP + dTMP <=> ADP + dTDP (R02094, EC 2.7.4.9). Catalysed by dTMP kinase: Desmu_0692.
- L-Tyrosine <=> Tyramine. L-Tyrosine <=> Tyramine + CO2 (R00736, EC 4.1.1.25). Catalysed by tyrosine decarboxylase / aspartate 1-decarboxylase: Desmu_0192.
- Ammonia <=> L-Glutamine. ATP + L-Glutamate + Ammonia <=> ADP + Orthophosphate + L-Glutamine (R00253, EC 6.3.1.2). Catalysed by glutamine synthetase: Desmu_0166.
- Carbamoyl phosphate <=> L-Citrulline. Carbamoyl phosphate + L-Ornithine <=> Orthophosphate + L-Citrulline (R01398, EC 2.1.3.3). Catalysed by ornithine carbamoyltransferase: Desmu_0293.
- Indoleglycerol phosphate <=> L-Tryptophan. L-Serine + Indoleglycerol phosphate <=> L-Tryptophan + D-Glyceraldehyde 3-phosphate + H2O (R02722, EC 4.2.1.20). Catalysed by tryptophan synthase beta chain: Desmu_0315.
- D-Glyceraldehyde <=> D-Glycerate. D-Glyceraldehyde + H2O + Oxidized ferredoxin <=> D-Glycerate + H+ + Reduced ferredoxin (R08571, EC 1.2.7.5). Catalysed by aldehyde:ferredoxin oxidoreductase: Desmu_0114.
- L-Tyrosine <=> 3-(4-Hydroxyphenyl)pyruvate. L-Tyrosine + 2-Oxoglutarate <=> 3-(4-Hydroxyphenyl)pyruvate + L-Glutamate (R00734, EC 2.6.1.1). Catalysed by aspartate aminotransferase: Desmu_0727.
- L-Aspartate <=> beta-Alanine. L-Aspartate <=> beta-Alanine + CO2 (R00489, EC 4.1.1.11). Catalysed by tyrosine decarboxylase / aspartate 1-decarboxylase: Desmu_0192.
- O-Phospho-L-homoserine <=> L-Threonine. O-Phospho-L-homoserine + H2O <=> L-Threonine + Orthophosphate (R01466, EC 4.2.3.1). Catalysed by threonine synthase: Desmu_0356, Desmu_0568, Desmu_1285.
- AMP <=> ADP. ATP + AMP <=> 2 ADP (R00127, EC 2.7.4.3). Catalysed by adenylate kinase: Desmu_0919; adenylate kinase: Desmu_0009.
- Xanthosine 5'-phosphate <=> GMP. ATP + Xanthosine 5'-phosphate + Ammonia <=> AMP + Diphosphate + GMP (R01230, EC 6.3.5.2). Catalysed by GMP synthase (glutamine-hydrolysing): Desmu_0567.
- Xanthosine 5'-phosphate <=> GMP. ATP + Xanthosine 5'-phosphate + L-Glutamine + H2O <=> AMP + Diphosphate + GMP + L-Glutamate (R01231, EC 6.3.5.2). Catalysed by GMP synthase (glutamine-hydrolysing): Desmu_0567.
- 1D-myo-Inositol 3-phosphate <=> myo-Inositol. 1D-myo-Inositol 3-phosphate + H2O <=> myo-Inositol + Orthophosphate (R01187, EC 3.1.3.25). Catalysed by myo-inositol-1(or 4)-monophosphatase: Desmu_0911.
- (S)-1-Pyrroline-5-carboxylate <=> L-Proline. L-Proline + NADP+ <=> (S)-1-Pyrroline-5-carboxylate + NADPH + H+ (R01251, EC 1.5.1.2). Catalysed by pyrroline-5-carboxylate reductase: Desmu_0704.
- 3'-Phosphoadenylyl sulfate <=> Sulfite. Thioredoxin + 3'-Phosphoadenylyl sulfate <=> Thioredoxin disulfide + Sulfite + Adenosine 3',5'-bisphosphate (R02021, EC 1.8.4.8). Catalysed by phosphoadenosine phosphosulfate reductase: Desmu_1183.
- UDP-alpha-D-galactose <=> UDP-glucose. UDP-glucose <=> UDP-alpha-D-galactose (R00291, EC 5.1.3.2). Catalysed by UDP-glucose 4-epimerase: Desmu_0643.
- (S)-1-Pyrroline-5-carboxylate <=> L-Proline. L-Proline + NAD+ <=> (S)-1-Pyrroline-5-carboxylate + NADH + H+ (R01248, EC 1.5.1.2). Catalysed by pyrroline-5-carboxylate reductase: Desmu_0704.
- Phenylpyruvate <=> L-Phenylalanine. L-Phenylalanine + 2-Oxoglutarate <=> Phenylpyruvate + L-Glutamate (R00694, EC 2.6.1.1). Catalysed by aspartate aminotransferase: Desmu_0727.
- 4-Aminobutanoate <=> Succinate semialdehyde. 4-Aminobutanoate + 2-Oxoglutarate <=> Succinate semialdehyde + L-Glutamate (R01648, EC 2.6.1.19). Catalysed by 4-aminobutyrate aminotransferase: Desmu_0005, Desmu_0304, Desmu_0541.
- alpha-D-Glucose 6-phosphate <=> D-Glucose 1-phosphate. D-Glucose 1-phosphate <=> alpha-D-Glucose 6-phosphate (R00959, EC 5.4.2.2). Catalysed by phosphomannomutase / phosphoglucomutase: Desmu_0154.
- O-Acetyl-L-serine + Hydrogen sulfide <=> L-Cysteine. O-Acetyl-L-serine + Hydrogen sulfide <=> L-Cysteine + Acetate (R00897, EC 2.5.1.47, 2.5.1.65). Catalysed by cysteine synthase: Desmu_0783; cysteine synthase / O-phosphoserine sulfhydrylase / cystathionine beta-synthase: Desmu_0644.
- Ubiquinone + NADH + H+ => Ubiquinol + NAD+. Ubiquinone + NADH + H+ + 4 H+ <=> Ubiquinol + NAD+ + 4 H+ (R11945, EC 7.1.1.2). Catalysed by NADH-quinone oxidoreductase subunit D: Desmu_1004; NADH-quinone oxidoreductase subunit H: Desmu_0806; NADH-quinone oxidoreductase subunit I: Desmu_0815.
- D-Ribose 5-phosphate <=> 5-Phospho-alpha-D-ribose 1-diphosphate. ATP + D-Ribose 5-phosphate <=> AMP + 5-Phospho-alpha-D-ribose 1-diphosphate (R01049, EC 2.7.6.1). Catalysed by ribose-phosphate pyrophosphokinase: Desmu_0589.
- (Glc)3 (GlcNAc)2 (Man)9 (PP-Dol)1 + Protein asparagine <=> Dolichyl diphosphate + (Glc)3 (GlcNAc)2 (Man)9 (Asn)1. Protein asparagine + G00008 <=> Dolichyl diphosphate + G00009 (R05976, EC 2.4.99.18). Catalysed by dolichyl-diphosphooligosaccharide---protein glycosyltransferase: Desmu_0294.
- ADP + Orthophosphate <=> ATP + H2O. ATP + H2O <=> ADP + Orthophosphate (R00086, EC 3.6.1.15). Catalysed by nucleoside-triphosphatase: Desmu_0863.
- D-Ribose 5-phosphate + D-Glyceraldehyde 3-phosphate + L-Glutamine <=> Pyridoxal phosphate. D-Ribose 5-phosphate + D-Glyceraldehyde 3-phosphate + L-Glutamine <=> Pyridoxal phosphate + L-Glutamate + 3 H2O + Orthophosphate (R10089, EC 4.3.3.6). Catalysed by pyridoxal 5'-phosphate synthase pdxS subunit: Desmu_0570; pyridoxal 5'-phosphate synthase pdxT subunit: Desmu_0569.
- 2-Oxoadipate <=> Glutaryl-CoA. 2-Oxoadipate + CoA + NAD+ <=> Glutaryl-CoA + CO2 + NADH + H+ (R01933, EC 1.2.1.-). Catalysed by dihydrolipoyl dehydrogenase: Desmu_0677.
- 3-Oxostearoyl-[acp] <=> (3R)-3-Hydroxyoctadecanoyl-[acyl-carrier protein]. 3-Oxostearoyl-[acp] + NADPH + H+ <=> (3R)-3-Hydroxyoctadecanoyl-[acyl-carrier protein] + NADP+ (R07763, EC 1.1.1.100). Catalysed by 3-oxoacyl-[acyl-carrier protein] reductase: Desmu_0025.
- Octanoic acid <=> [Lipoyl-carrier protein E2]-N6-octanoyl-L-lysine. ATP + Octanoic acid + Lipoyl-carrier protein E2 <=> [Lipoyl-carrier protein E2]-N6-octanoyl-L-lysine + AMP + Diphosphate (R12429, EC 6.3.1.20). Catalysed by lipoate---protein ligase: Desmu_0206, Desmu_0207.
- Retinol <=> Retinal. Retinol + NAD+ <=> Retinal + NADH + H+ (R02124, EC 1.1.1.1). Catalysed by alcohol dehydrogenase, propanol-preferring: Desmu_1135.
- 3-Oxopropanoate <=> beta-Alanine. beta-Alanine + 2-Oxoglutarate <=> 3-Oxopropanoate + L-Glutamate (R00908, EC 2.6.1.19). Catalysed by 4-aminobutyrate aminotransferase: Desmu_0005, Desmu_0304, Desmu_0541.
- 2-Oxoglutarate <=> L-Glutamate. 2 L-Glutamate + NADP+ <=> L-Glutamine + 2-Oxoglutarate + NADPH + H+ (R00114, EC 1.4.1.13). Catalysed by glutamate synthase (NADPH) small chain: Desmu_0061.
- 2-Oxoglutarate <=> L-Glutamate. L-Glutamate + NAD+ + H2O <=> 2-Oxoglutarate + Ammonia + NADH + H+ (R00243, EC 1.4.1.3). Catalysed by glutamate dehydrogenase (NAD(P)+): Desmu_0146.
- (4R)-4-Hydroxy-2-oxoglutarate <=> L-erythro-4-Hydroxyglutamate. L-erythro-4-Hydroxyglutamate + 2-Oxoglutarate <=> (4R)-4-Hydroxy-2-oxoglutarate + L-Glutamate (R05052, EC 2.6.1.1). Catalysed by aspartate aminotransferase: Desmu_0727.
- Glycine <=> L-2-Amino-3-oxobutanoic acid. Acetyl-CoA + Glycine <=> CoA + L-2-Amino-3-oxobutanoic acid (R00371, EC 2.3.1.29). Catalysed by glycine C-acetyltransferase: Desmu_0869.
- Ammonia <=> Carbamoyl phosphate. ATP + Ammonia + HCO3- <=> ADP + Carbamoyl phosphate + H2O (R00150, EC 2.7.2.2). Catalysed by carbamate kinase: Desmu_0159.
- Acetate <=> Acetyl-CoA. ATP + Acetate + CoA <=> ADP + Acetyl-CoA + Orthophosphate (R00229, EC 6.2.1.13). Catalysed by acetate---CoA ligase (ADP-forming) subunit alpha: Desmu_0131, Desmu_0896; acetate---CoA ligase (ADP-forming) subunit beta: Desmu_0132, Desmu_0402.
- Acetyl phosphate <=> Acetate. Acetyl phosphate + H2O <=> Acetate + Orthophosphate (R00317, EC 3.6.1.7). Catalysed by acylphosphatase: Desmu_0450.
- L-Cysteate <=> 3-Sulfopyruvate. L-Cysteate + 2-Oxoglutarate <=> 3-Sulfopyruvate + L-Glutamate (R02433, EC 2.6.1.1). Catalysed by aspartate aminotransferase: Desmu_0727.
- 3-Sulfinylpyruvate <=> 3-Sulfino-L-alanine. 3-Sulfino-L-alanine + 2-Oxoglutarate <=> 3-Sulfinylpyruvate + L-Glutamate (R02619, EC 2.6.1.1). Catalysed by aspartate aminotransferase: Desmu_0727.
- Mercaptopyruvate <=> L-Cysteine. L-Cysteine + 2-Oxoglutarate <=> Mercaptopyruvate + Glutamate (R00896, EC 2.6.1.1). Catalysed by aspartate aminotransferase: Desmu_0727.
- Phosphoenolpyruvate <=> Pyruvate. Nucleoside triphosphate + Pyruvate <=> NDP + Phosphoenolpyruvate (R02320, EC 2.7.1.40). Catalysed by pyruvate kinase: Desmu_1237.
- 2-Oxoglutarate <=> Succinyl-CoA. 2-Oxoglutarate + CoA + NAD+ <=> Succinyl-CoA + CO2 + NADH + H+ (R08549, EC 1.2.1.105). Catalysed by dihydrolipoyl dehydrogenase: Desmu_0677.
- (S)-3-Hydroxyisobutyrate <=> (S)-Methylmalonate semialdehyde. (S)-3-Hydroxyisobutyrate + NAD+ <=> (S)-Methylmalonate semialdehyde + NADH + H+ (R05066, EC 1.1.1.31). Catalysed by 3-hydroxyisobutyrate dehydrogenase: Desmu_0389.
- Itaconate <=> Itaconyl-CoA. ATP + Itaconate + CoA <=> ADP + Orthophosphate + Itaconyl-CoA (R02404, EC 6.2.1.5). Catalysed by succinyl-CoA synthetase alpha subunit: Desmu_1054; succinyl-CoA synthetase beta subunit: Desmu_1055.
- GDP <=> GTP. GTP + Pyruvate <=> GDP + Phosphoenolpyruvate (R00430, EC 2.7.1.40). Catalysed by pyruvate kinase: Desmu_1237.
- GTP <=> 3',5'-Cyclic GMP. GTP <=> 3',5'-Cyclic GMP + Diphosphate (R00434, EC 4.6.1.1). Catalysed by adenylate cyclase, class 2: Desmu_0120.
- dGTP <=> dGMP. dGTP + H2O <=> dGMP + Diphosphate (R01855, EC 3.6.1.-). Catalysed by XTP/dITP diphosphohydrolase: Desmu_1330.
- GTP <=> 7,8-Dihydroneopterin 2',3'-cyclic phosphate. GTP + H2O <=> 7,8-Dihydroneopterin 2',3'-cyclic phosphate + Formate + Diphosphate (R10348, EC 3.5.4.39). Catalysed by GTP cyclohydrolase IV: Desmu_0826.
- GTP <=> dGTP. GTP + Formate <=> dGTP + CO2 + H2O (R11633, EC 1.1.98.6). Catalysed by ribonucleoside-triphosphate reductase (formate): Desmu_1124.
- Folinic acid <=> 5,10-Methenyltetrahydrofolate. ATP + Folinic acid + H+ <=> ADP + Orthophosphate + 5,10-Methenyltetrahydrofolate (R02301, EC 6.3.3.2). Catalysed by 5-formyltetrahydrofolate cyclo-ligase: Desmu_1204.
- Adenylyl sulfate <=> P1,P4-Bis(5'-adenosyl)tetraphosphate. Adenylyl sulfate + ATP <=> Sulfate + P1,P4-Bis(5'-adenosyl)tetraphosphate (R01618, EC 2.7.7.53). Catalysed by ATP adenylyltransferase: Desmu_1214.
- P1,P4-Bis(5'-adenosyl)tetraphosphate <=> ADP. ADP + ATP <=> Orthophosphate + P1,P4-Bis(5'-adenosyl)tetraphosphate (R00126, EC 2.7.7.53). Catalysed by ATP adenylyltransferase: Desmu_1214.
- ATP <=> 3',5'-Cyclic AMP. ATP <=> 3',5'-Cyclic AMP + Diphosphate (R00089, EC 4.6.1.1). Catalysed by adenylate cyclase, class 2: Desmu_0120.
- dATP <=> dADP. dATP + Pyruvate <=> dADP + Phosphoenolpyruvate (R01138, EC 2.7.1.40). Catalysed by pyruvate kinase: Desmu_1237.
- dADP <=> dAMP. ATP + dAMP <=> ADP + dADP (R01547, EC 2.7.4.3). Catalysed by adenylate kinase: Desmu_0919; adenylate kinase: Desmu_0009.
- ATP <=> dATP. ATP + Formate <=> dATP + CO2 + H2O (R11634, EC 1.1.98.6). Catalysed by ribonucleoside-triphosphate reductase (formate): Desmu_1124.
- Hypoxanthine <=> Adenine. Adenine + H2O <=> Hypoxanthine + Ammonia (R01244, EC 3.5.4.2). Catalysed by adenine deaminase: Desmu_0943.
- 2-Oxobutanoate <=> Propanoyl-CoA. 2 Oxidized ferredoxin + 2-Oxobutanoate + CoA <=> 2 Reduced ferredoxin + Propanoyl-CoA + CO2 + 2 H+ (R01199, EC 1.2.7.1). Catalysed by pyruvate ferredoxin oxidoreductase alpha subunit: Desmu_0331, Desmu_1191; pyruvate ferredoxin oxidoreductase beta subunit: Desmu_0332, Desmu_1192; pyruvate ferredoxin oxidoreductase delta subunit: Desmu_0330, Desmu_1190; pyruvate ferredoxin oxidoreductase gamma subunit: Desmu_0329, Desmu_1189.
- D-Fructose 1-phosphate <=> Glycerone phosphate. D-Fructose 1-phosphate <=> Glycerone phosphate + D-Glyceraldehyde (R02568, EC 4.1.2.13). Catalysed by fructose 1,6-bisphosphate aldolase/phosphatase: fructose-bisphosphate aldolase; fructose-bisphosphate aldolase, class I: Desmu_0358.
- beta-D-Glucose <=> beta-D-Glucose 6-phosphate. ATP + beta-D-Glucose <=> ADP + beta-D-Glucose 6-phosphate (R01600, EC 2.7.1.2). Catalysed by glucokinase: Desmu_0595.
- Cytidine <=> Uridine. Cytidine + H2O <=> Uridine + Ammonia (R01878, EC 3.5.4.5). Catalysed by cytidine deaminase: Desmu_0351.
- CDP <=> CMP. ATP + CMP <=> ADP + CDP (R00512, EC 2.7.4.25). Catalysed by CMP/dCMP kinase: Desmu_1153.
- dCTP <=> dUTP. dCTP + H2O <=> dUTP + Ammonia (R02325, EC 3.5.4.13). Catalysed by dCTP deaminase: Desmu_1137.
- dUDP <=> dUMP. ATP + dUMP <=> ADP + dUDP (R02098, EC 2.7.4.9). Catalysed by dTMP kinase: Desmu_0692.
- dUTP <=> UTP. UTP + Formate <=> dUTP + CO2 + H2O (R11635, EC 1.1.98.6). Catalysed by ribonucleoside-triphosphate reductase (formate): Desmu_1124.
- CTP <=> dCTP. CTP + Formate <=> dCTP + CO2 + H2O (R11636, EC 1.1.98.6). Catalysed by ribonucleoside-triphosphate reductase (formate): Desmu_1124.
- L-Serine <=> L-Cysteine. L-Serine + Hydrogen sulfide <=> L-Cysteine + H2O (R00891, EC 4.2.1.22). Catalysed by cysteine synthase / O-phosphoserine sulfhydrylase / cystathionine beta-synthase: Desmu_0644.
- L-Serine <=> 5,10-Methylenetetrahydromethanopterin. L-Serine + 5,6,7,8-Tetrahydromethanopterin <=> 5,10-Methylenetetrahydromethanopterin + Glycine + H2O (R09099, EC 2.1.2.1). Catalysed by glycine hydroxymethyltransferase: Desmu_0681.
- Hydroxyproline <=> L-1-Pyrroline-3-hydroxy-5-carboxylate. Hydroxyproline + NAD+ <=> L-1-Pyrroline-3-hydroxy-5-carboxylate + NADH + H+ (R03291, EC 1.5.1.2). Catalysed by pyrroline-5-carboxylate reductase: Desmu_0704.
- Hydroxyproline <=> L-1-Pyrroline-3-hydroxy-5-carboxylate. Hydroxyproline + NADP+ <=> L-1-Pyrroline-3-hydroxy-5-carboxylate + NADPH + H+ (R03293, EC 1.5.1.2). Catalysed by pyrroline-5-carboxylate reductase: Desmu_0704.
- alpha-D-Ribose 1-phosphate <=> D-Ribose 5-phosphate (R01057, EC 5.4.2.2, 5.4.2.7). Catalysed by phosphomannomutase / phosphoglucomutase: Desmu_0154; phosphopentomutase: Desmu_0306.
- UMP <=> Uracil. UMP + Diphosphate <=> Uracil + 5-Phospho-alpha-D-ribose 1-diphosphate (R00966, EC 2.4.2.9). Catalysed by uracil phosphoribosyltransferase: Desmu_0457, Desmu_0881.
- Riboflavin <=> FMN. CTP + Riboflavin <=> CDP + FMN (R08574, EC 2.7.1.161). Catalysed by riboflavin kinase, archaea type: Desmu_0112.
- Thiamin diphosphate <=> Thiamin monophosphate. Thiamin diphosphate + H2O <=> Thiamin monophosphate + Orthophosphate (R00615, EC 3.6.1.15). Catalysed by nucleoside-triphosphatase: Desmu_0863.
- Thiamin diphosphate <=> Thiamin triphosphate. Thiamin diphosphate + ADP <=> Thiamin triphosphate + AMP (R11319, EC 2.7.4.3). Catalysed by adenylate kinase: Desmu_0919.
- Inositol 1-phosphate <=> myo-Inositol. Inositol 1-phosphate + H2O <=> myo-Inositol + Orthophosphate (R01185, EC 3.1.3.25). Catalysed by myo-inositol-1(or 4)-monophosphatase: Desmu_0911.
- Nicotinate D-ribonucleotide <=> Nicotinate. Nicotinate D-ribonucleotide + Diphosphate + ADP + Orthophosphate <=> Nicotinate + 5-Phospho-alpha-D-ribose 1-diphosphate + ATP + H2O + H+ (R01724, EC 6.3.4.21). Catalysed by nicotinate phosphoribosyltransferase: Desmu_0892.
- NAD+ <=> NADP+. ATP + NAD+ <=> ADP + NADP+ (R00104, EC 2.7.1.23). Catalysed by NAD+ kinase: Desmu_1079.
- dGDP <=> dGTP. dGTP + Pyruvate <=> dGDP + Phosphoenolpyruvate (R01858, EC 2.7.1.40). Catalysed by pyruvate kinase: Desmu_1237.
- dCDP <=> dCMP. ATP + dCMP <=> ADP + dCDP (R01665, EC 2.7.4.25). Catalysed by CMP/dCMP kinase: Desmu_1153.
- Indole <=> L-Tryptophan. L-Serine + Indole <=> L-Tryptophan + H2O (R00674, EC 4.2.1.20). Catalysed by tryptophan synthase beta chain: Desmu_0315.
- O-Phospho-L-serine <=> L-Cysteine. O-Phospho-L-serine + Hydrogen sulfide <=> L-Cysteine + Orthophosphate (R07274, EC 2.5.1.47, 2.5.1.65). Catalysed by cysteine synthase: Desmu_0783; cysteine synthase / O-phosphoserine sulfhydrylase / cystathionine beta-synthase: Desmu_0644.
- O-Phospho-L-serine <=> L-Serine. ADP + L-Serine <=> AMP + O-Phospho-L-serine (R12342, EC 2.7.1.226). Catalysed by L-serine kinase (ADP): Desmu_0904.
- Biotin <=> Biotinyl-5'-AMP. ATP + Biotin <=> Diphosphate + Biotinyl-5'-AMP (R01074, EC 6.3.4.15). Catalysed by BirA family transcriptional regulator, biotin operon repressor / biotin---[acetyl-CoA-carboxylase] ligase: Desmu_0270.
- Biotinyl-5'-AMP <=> Holo-[carboxylase]. Biotinyl-5'-AMP + Apo-[carboxylase] <=> AMP + Holo-[carboxylase] (R05145, EC 6.3.4.15). Catalysed by BirA family transcriptional regulator, biotin operon repressor / biotin---[acetyl-CoA-carboxylase] ligase: Desmu_0270.
- Starch <=> Dextrin. Starch <=> Dextrin + Maltose (R02112, EC 3.2.1.1, 3.2.1.133). Catalysed by cyclomaltodextrinase / maltogenic alpha-amylase / neopullulanase: Desmu_0336, Desmu_0653; alpha-amylase: Desmu_0756.
- Cyclomaltodextrin <=> Maltodextrin. Cyclomaltodextrin + H2O <=> Maltodextrin (R03122, EC 3.2.1.54). Catalysed by cyclomaltodextrinase / maltogenic alpha-amylase / neopullulanase: Desmu_0336, Desmu_0653.
- Maltodextrin <=> Maltose. Maltodextrin + H2O <=> Maltose (R11262, EC 3.2.1.1, 3.2.1.133). Catalysed by cyclomaltodextrinase / maltogenic alpha-amylase / neopullulanase: Desmu_0336, Desmu_0653; alpha-amylase: Desmu_0756.
- Maltose <=> D-Glucose. Amylose + n D-Glucose <=> n Maltose (R05196, EC 2.4.1.25). Catalysed by 4-alpha-glucanotransferase: Desmu_0757.
- Maltose <=> alpha-Maltose 1-phosphate. ATP + Maltose <=> ADP + alpha-Maltose 1-phosphate (R09945, EC 2.7.1.175). Catalysed by maltokinase: Desmu_0755.
- Reduced FMN <=> Prenylated FMNH2. Dimethylallyl phosphate + Reduced FMN <=> Prenylated FMNH2 + Orthophosphate (R11225, EC 2.5.1.129). Catalysed by flavin prenyltransferase: Desmu_0235.
- Molybdoenzyme molybdenum cofactor <=> Cytidylyl molybdenum cofactor. Molybdoenzyme molybdenum cofactor + CTP <=> Cytidylyl molybdenum cofactor + Diphosphate (R11582, EC 2.7.7.76). Catalysed by molybdenum cofactor cytidylyltransferase: Desmu_0488.
- Propanoate <=> Propanoyl-CoA. ATP + Propanoate + CoA <=> ADP + Orthophosphate + Propanoyl-CoA (R00920, EC 6.2.1.13). Catalysed by acetate---CoA ligase (ADP-forming) subunit alpha: Desmu_0131, Desmu_0896; acetate---CoA ligase (ADP-forming) subunit beta: Desmu_0132, Desmu_0402.
- myo-Inositol 4-phosphate <=> myo-Inositol. myo-Inositol 4-phosphate + H2O <=> myo-Inositol + Orthophosphate (R01186, EC 3.1.3.25). Catalysed by myo-inositol-1(or 4)-monophosphatase: Desmu_0911.
- 3,4-Dihydroxymandelaldehyde <=> 3,4-Dihydroxyphenylethyleneglycol. 3,4-Dihydroxyphenylethyleneglycol + NAD+ <=> 3,4-Dihydroxymandelaldehyde + NADH + H+ (R04880, EC 1.1.1.1). Catalysed by alcohol dehydrogenase, propanol-preferring: Desmu_1135.
- D-Glucose 6-phosphate <=> D-Glucose. ATP + D-Glucose <=> ADP + D-Glucose 6-phosphate (R00299, EC 2.7.1.2). Catalysed by glucokinase: Desmu_0595.
- D-Glucose 6-phosphate <=> D-Fructose 6-phosphate (R00771, EC 5.3.1.9). Catalysed by glucose/mannose-6-phosphate isomerase: Desmu_0068.
- D-Glucose 6-phosphate <=> 1D-myo-Inositol 3-phosphate (R07324, EC 5.5.1.4). Catalysed by myo-inositol-1-phosphate synthase: Desmu_0916.
- Glutathione <=> Cys-Gly. Glutathione + H2O <=> Cys-Gly + L-Glutamate (R00494, EC 3.4.19.13). Catalysed by gamma-glutamyltranspeptidase / glutathione hydrolase: Desmu_0982.
- Glutathione <=> (5-L-Glutamyl)-L-amino acid. Glutathione + L-Amino acid <=> Cys-Gly + (5-L-Glutamyl)-L-amino acid (R01262, EC 2.3.2.2). Catalysed by gamma-glutamyltranspeptidase / glutathione hydrolase: Desmu_0982.
- R-S-Glutathione <=> R-S-Cysteinylglycine. R-S-Glutathione + H2O <=> R-S-Cysteinylglycine + L-Glutamate (R03916, EC 2.3.2.2). Catalysed by gamma-glutamyltranspeptidase / glutathione hydrolase: Desmu_0982.
- L-Fuculose 1-phosphate <=> Glycerone phosphate. L-Fuculose 1-phosphate <=> Glycerone phosphate + (S)-Lactaldehyde (R02262, EC 4.1.2.17). Catalysed by L-fuculose-phosphate aldolase: Desmu_0624.
- L-Asparagine <=> L-Aspartate. L-Asparagine + H2O <=> L-Aspartate + Ammonia (R00485, EC 3.5.1.1). Catalysed by L-asparaginase / beta-aspartyl-peptidase: Desmu_0593.
- ITP <=> IDP. ITP + H2O <=> IDP + Orthophosphate (R00719, EC 3.6.1.73). Catalysed by inosine/xanthosine triphosphatase: Desmu_0310.
- ITP <=> IMP. ITP + H2O <=> IMP + Diphosphate (R00720, EC 3.6.1.66). Catalysed by XTP/dITP diphosphohydrolase: Desmu_1330.
- Ethanol <=> Acetaldehyde. Ethanol + NAD+ <=> Acetaldehyde + NADH + H+ (R00754, EC 1.1.1.1). Catalysed by alcohol dehydrogenase, propanol-preferring: Desmu_1135.
- Dolichyl phosphate D-mannose <=> GDP-mannose + Dolichyl phosphate. GDP-mannose + Dolichyl phosphate <=> GDP + Dolichyl phosphate D-mannose (R01009, EC 2.4.1.83). Catalysed by dolichol-phosphate mannosyltransferase: Desmu_0349.
- D-Ribose <=> D-Ribose 5-phosphate. ATP + D-Ribose <=> ADP + D-Ribose 5-phosphate (R01051, EC 2.7.1.15). Catalysed by ribokinase: Desmu_0887.
- ADP-ribose <=> D-Ribose 5-phosphate. ADP-ribose + H2O <=> AMP + D-Ribose 5-phosphate (R01054, EC 3.6.1.13, 3.6.1.-). Catalysed by ADP-ribose diphosphatase: Desmu_0091.
- Nicotinamide D-ribonucleotide <=> NAD+. ATP + Nicotinamide D-ribonucleotide <=> Diphosphate + NAD+ (R00137, EC 2.7.7.1). Catalysed by nicotinamide-nucleotide adenylyltransferase: Desmu_0272, Desmu_1272.
- Deoxycytidine <=> Deoxyuridine. Deoxycytidine + H2O <=> Deoxyuridine + Ammonia (R02485, EC 3.5.4.5). Catalysed by cytidine deaminase: Desmu_0351.
- Deoxyuridine <=> Uracil. Deoxyuridine + Orthophosphate <=> Uracil + 2-Deoxy-D-ribose 1-phosphate (R02484, EC 2.4.2.3). Catalysed by uridine phosphorylase: Desmu_0888.
- beta-D-Fructose 6-phosphate <=> alpha-D-Glucose 6-phosphate. alpha-D-Glucose 6-phosphate <=> beta-D-Fructose 6-phosphate (R02740, EC 5.3.1.9). Catalysed by glucose/mannose-6-phosphate isomerase: Desmu_0068.
- 2-Deoxy-D-ribose 1-phosphate <=> 2-Deoxy-D-ribose 5-phosphate (R02749, EC 5.4.2.7). Catalysed by phosphopentomutase: Desmu_0306.
- 2-Deoxy-D-ribose 5-phosphate <=> D-Glyceraldehyde 3-phosphate. 2-Deoxy-D-ribose 5-phosphate <=> D-Glyceraldehyde 3-phosphate + Acetaldehyde (R01066, EC 4.1.2.4). Catalysed by deoxyribose-phosphate aldolase: Desmu_0683.
- 2-Deoxy-D-ribose 5-phosphate <=> Deoxyribose. 2-Deoxy-D-ribose 5-phosphate + ADP <=> Deoxyribose + ATP (R02750, EC 2.7.1.15). Catalysed by ribokinase: Desmu_0887.
- 3-Oxoacyl-[acyl-carrier protein] <=> (3R)-3-Hydroxyacyl-[acyl-carrier protein]. (3R)-3-Hydroxyacyl-[acyl-carrier protein] + NADP+ <=> 3-Oxoacyl-[acyl-carrier protein] + NADPH + H+ (R02767, EC 1.1.1.100). Catalysed by 3-oxoacyl-[acyl-carrier protein] reductase: Desmu_0025.
- XTP <=> Xanthosine 5'-phosphate. XTP + H2O <=> Xanthosine 5'-phosphate + Diphosphate (R02720, EC 3.6.1.66). Catalysed by XTP/dITP diphosphohydrolase: Desmu_1330.
- Carbamate <=> Carbamoyl phosphate. ATP + Carbamate <=> ADP + Carbamoyl phosphate (R01395, EC 2.7.2.2). Catalysed by carbamate kinase: Desmu_0159.
- D-Allose 6-phosphate <=> D-Allulose 6-phosphate (R09030, EC 5.3.1.6). Catalysed by ribose 5-phosphate isomerase B: Desmu_0022.
- L-Selenocysteine <=> L-Alanine + Hydrogen selenide. L-Selenocysteine + Reduced acceptor <=> Hydrogen selenide + L-Alanine + Acceptor (R03599, EC 4.4.1.16). Catalysed by cysteine desulfurase / selenocysteine lyase: Desmu_0940.
- Glutaminyl-tRNA <=> L-Glutamyl-tRNA(Gln). Glutaminyl-tRNA + L-Glutamate + Orthophosphate + ADP <=> L-Glutamyl-tRNA(Gln) + L-Glutamine + ATP + H2O (R03905, EC 6.3.5.7). Catalysed by glutamyl-tRNA(Gln) amidotransferase subunit E: Desmu_0871; glutamyl-tRNA(Gln) amidotransferase subunit D: Desmu_0870.
- L-Selenomethionine <=> Selenomethionyl-tRNA(Met). ATP + L-Selenomethionine + tRNA(Met) <=> AMP + Diphosphate + Selenomethionyl-tRNA(Met) (R04773, EC 6.1.1.10). Catalysed by methionyl-tRNA synthetase: Desmu_0596.
- trans-3-Chloroallyl aldehyde <=> trans-3-Chloro-2-propene-1-ol. trans-3-Chloro-2-propene-1-ol + NAD+ <=> trans-3-Chloroallyl aldehyde + NADH + H+ (R05233, EC 1.1.1.1). Catalysed by alcohol dehydrogenase, propanol-preferring: Desmu_1135.
- cis-3-Chloroallyl aldehyde <=> cis-3-Chloro-2-propene-1-ol. cis-3-Chloro-2-propene-1-ol + NAD+ <=> cis-3-Chloroallyl aldehyde + NADH + H+ (R05234, EC 1.1.1.1). Catalysed by alcohol dehydrogenase, propanol-preferring: Desmu_1135.
- (R)-Lipoate <=> Lipoyl-AMP. ATP + (R)-Lipoate <=> Diphosphate + Lipoyl-AMP (R07770, EC 6.3.1.20). Catalysed by lipoate---protein ligase: Desmu_0206, Desmu_0207.
- (R)-Lipoate <=> Enzyme N6-(lipoyl)lysine. ATP + (R)-Lipoate + [Lipoyl-carrier protein]-L-lysine <=> Protein N6-(lipoyl)lysine + AMP + Diphosphate (R11143, EC 6.3.1.20). Catalysed by lipoate---protein ligase: Desmu_0206, Desmu_0207.
- (R)-Lipoate <=> Lipoylprotein. ATP + (R)-Lipoate + Glycine cleavage system H <=> Lipoylprotein + AMP + Diphosphate (R12433, EC 6.3.1.20). Catalysed by lipoate---protein ligase: Desmu_0206, Desmu_0207.
- Dihydrolipoate <=> Dihydrolipoyl-AMP. ATP + Dihydrolipoate <=> Dihydrolipoyl-AMP + Diphosphate (R12434). Catalysed by lipoate---protein ligase: Desmu_0206, Desmu_0207.

[Other genes on the map]
- Desmu_0157: ATPase, P-type (transporting), HAD superfamily, subfamily IC [K01535; EC 7.1.2.1]
- Desmu_0087: hypothetical protein [K02107]
- Desmu_0081: H+transporting two-sector ATPase alpha/beta subunit central region [K02117; EC 7.1.2.2, 7.2.2.1]
- Desmu_0089: V-type ATPase, D subunit [K02120]
- Desmu_0084: H+transporting two-sector ATPase E subunit [K02121]
- Desmu_0085: V-type ATPase, subunit K [K02124]

[Modules complete in this genome]
- Serine biosynthesis, glycerate-3P => serine (M00020)
- C10-C20 isoprenoid biosynthesis, bacteria (M00364)
- C10-C20 isoprenoid biosynthesis, archaea (M00365)
- Methionine degradation (M00035)
- Polyamine biosynthesis, arginine => agmatine => putrescine => spermidine (M00133)
- Glycolysis, core module involving three-carbon compounds (M00002)
- Gluconeogenesis, oxaloacetate => fructose-6P (M00003)
- PRPP biosynthesis, ribose-5P => PRPP (M00005)
- Glycine cleavage system (M00621)
- Pentose phosphate pathway, archaea, fructose-6P => ribose-5P (M00580)
- Pyruvate oxidation, pyruvate => acetyl-CoA (M00307)
- C5 isoprenoid biosynthesis, mevalonate pathway, archaea (M00849)
- dTDP-L-Rha biosynthesis, Glc-1P => dTDP-L-Rha (M00793)
- Molybdenum cofactor biosynthesis, GTP => molybdenum cofactor (M00880)
- Pentose bisphosphate pathway (nucleoside degradation), archaea, nucleoside/NMP => 3-PGA/glycerone phosphate (M00968)
- Pyridoxal phosphate biosynthesis, R5P + glyceraldehyde-3P + glutamine => pyridoxal-P (M00916)
- GDP-Man biosynthesis, Fru-6P => GDP-Man (M01000)

[Related pathways]
- Glycolysis / Gluconeogenesis; Citrate cycle (TCA cycle); Pentose phosphate pathway; Fructose and mannose metabolism; Galactose metabolism; Fatty acid biosynthesis; Fatty acid degradation; Oxidative phosphorylation; Arginine biosynthesis; Purine metabolism; Pyrimidine metabolism; Alanine, aspartate and glutamate metabolism; Glycine, serine and threonine metabolism; Cysteine and methionine metabolism; Valine, leucine and isoleucine degradation; Lysine biosynthesis; Lysine degradation; Arginine and proline metabolism; Tyrosine metabolism; Tryptophan metabolism; Phenylalanine, tyrosine and tryptophan biosynthesis; beta-Alanine metabolism; Selenocompound metabolism; Cyanoamino acid metabolism; Glutathione metabolism; Starch and sucrose metabolism; Amino sugar and nucleotide sugar metabolism; Streptomycin biosynthesis; Polyketide sugar unit biosynthesis; Acarbose and validamycin biosynthesis; Inositol phosphate metabolism; Glycerophospholipid metabolism; Pyruvate metabolism; Chloroalkane and chloroalkene degradation; Naphthalene degradation; Aminobenzoate degradation; Glyoxylate and dicarboxylate metabolism; Propanoate metabolism; Butanoate metabolism; One carbon pool by folate; Methane metabolism; Carbon fixation by Calvin cycle; Other carbon fixation pathways; Thiamine metabolism; Riboflavin metabolism; Vitamin B6 metabolism; Nicotinate and nicotinamide metabolism; Pantothenate and CoA biosynthesis; Biotin metabolism; Lipoic acid metabolism; Folate biosynthesis; Terpenoid backbone biosynthesis; Nitrogen metabolism; Sulfur metabolism
